Cardiolipin Biosynthesis CL(20:3(11Z,14Z,17Z)/16:0/18:2(9Z,12Z)/18:2(9Z,12Z)) (SMP0681619)

Organism: Rattus norvegicus
Category: Metabolite Pathway / Metabolic
Propagated by homology from SMP0233346

Summary:
Cardiolipin (CL) is an important component of the inner mitochondrial membrane where it constitutes about 20% of the total lipid composition. It is essential for the optimal function of numerous enzymes that are involved in mitochondrial energy metabolism (Wikipedia). Cardiolipin biosynthesis occurs mainly in the mitochondria, but there also exists an alternative synthesis route for CDP-diacylglycerol that takes place in the endoplasmic reticulum. This second route may supplement this pathway. All membrane-localized enzymes are coloured dark green in the image. First, dihydroxyacetone phosphate (or glycerone phosphate) from glycolysis is used by the cytosolic enzyme glycerol-3-phosphate dehydrogenase [NAD(+)] to synthesize sn-glycerol 3-phosphate. Second, the mitochondrial outer membrane enzyme glycerol-3-phosphate acyltransferase esterifies an acyl-group to the sn-1 position of sn-glycerol 3-phosphate to form 1-acyl-sn-glycerol 3-phosphate (lysophosphatidic acid or LPA). Third, the enzyme 1-acyl-sn-glycerol-3-phosphate acyltransferase converts LPA into phosphatidic acid (PA or 1,2-diacyl-sn-glycerol 3-phosphate) by esterifying an acyl-group to the sn-2 position of the glycerol backbone. PA is then transferred to the inner mitochondrial membrane to continue cardiolipin synthesis. Fourth, magnesium-dependent phosphatidate cytidylyltransferase catalyzes the conversion of PA into CDP-diacylglycerol. Fifth, CDP-diacylglycerol--glycerol-3-phosphate 3-phosphatidyltransferase synthesizes phosphatidylglycerophosphate (PGP). Sixth, phosphatidylglycerophosphatase and protein-tyrosine phosphatase dephosphorylates PGP to form phosphatidylglycerol (PG). Last, cardiolipin synthase catalyzes the synthesis of cardiolipin by transferring a phosphatidyl group from a second CDP-diacylglycerol to PG. It requires a divalent metal cation cofactor.

References:
PMID 15057822, PMID 22673903, PMID 15489334, PMID 15632090